One subsystem of AGORA2 Shigella flexneri VA 6, a genome-scale metabolic model of Shigella flexneri VA 6, version 2.01: 24 reactions and 22 genes.

1. Deoxyribokinase, EC 2.7.1.15
   ATP + 2-deoxy-D-ribose => 2-deoxy-D-ribose 5-phosphate(2-) + ADP + H+  (cytosol)
   Genes: SFVA6_RS02245 or SFVA6_RS19690

2. 2-Deoxy-D-ribose-5-phosphate acetaldehyde-lyase, EC 4.1.2.4
   2-deoxy-D-ribose 5-phosphate(2-) <=> Acetaldehyde + Glyceraldehyde 3-phosphate  (cytosol)
   Genes: SFVA6_RS19420

3. 2-dehydro-3-deoxy-D-gluconate-6-phosphate, EC 4.1.2.14
   2-Dehydro-3-deoxy-D-gluconate 6-phosphate <=> Glyceraldehyde 3-phosphate + Pyruvate  (cytosol)
   Genes: 766145.3.2499_1.peg

4. Transaldolase, EC 2.2.1.2
   Glyceraldehyde 3-phosphate + Sedoheptulose 7-phosphate <=> D-Erythrose 4-phosphate + D-Fructose 6-phosphate  (cytosol)
   Genes: 766145.3.3308_41.peg or 766145.3.346_41.peg

5. Sedoheptulose 1,7-bisphosphate D-glyceraldehyde-3-phosphate-lyase, EC 4.1.2.13
   Sedoheptulose 1,7-bisphosphate <=> Dihydroxyacetone phosphate + D-Erythrose 4-phosphate  (cytosol)
   Genes: SFVA6_RS05570 or SFVA6_RS09275

6. Transketolase, EC 2.2.1.1
   D-Erythrose 4-phosphate + D-xylulose 5-phosphate(2-) <=> D-Fructose 6-phosphate + Glyceraldehyde 3-phosphate  (cytosol)
   Genes: 766145.3.3309_42.peg or 766145.3.3746_42.peg

7. Transketolase, EC 2.2.1.1
   alpha-D-Ribose 5-phosphate + D-xylulose 5-phosphate(2-) <=> Glyceraldehyde 3-phosphate + Sedoheptulose 7-phosphate  (cytosol)
   Genes: 766145.3.3309_42.peg or 766145.3.3746_42.peg

8. ATPSedoheptulose 7-phosphate 1-phosphotransferase, EC 2.7.1.11
   ATP + Sedoheptulose 7-phosphate => ADP + H+ + Sedoheptulose 1,7-bisphosphate  (cytosol)
   Genes: SFVA6_RS03100

9. 2-Deoxy-D-Ribose 1-Phosphate 1, 5-Phosphomutase Ec:5.4.2.7
   2-Deoxy-D-ribose 1-phosphate <=> 2-deoxy-D-ribose 5-phosphate(2-)  (cytosol)
   Genes: SFVA6_RS19410

10. beta-D-Glucose-6-phosphateNADP+ 1-oxoreductase, EC 1.1.1.49
   beta-D-glucose 6-phosphate + NADP+ <=> 6-phospho-D-glucono-1,5-lactone + H+ + NADPH  (cytosol)
   Genes: 766145.3.2501_46.peg

11. 6-Phosphogluconolactonase, EC 3.1.1.31
   6-phospho-D-glucono-1,5-lactone + H2O => 6-Phospho-D-gluconate + H+  (cytosol)
   Genes: 766145.3.1358_32.peg

12. 6-phosphogluconate dehydratase, EC 4.2.1.12
   6-Phospho-D-gluconate => 2-Dehydro-3-deoxy-D-gluconate 6-phosphate + H2O  (cytosol)
   Genes: 766145.3.2500_2.peg

13. Phosphogluconate Dehydrogenase, EC 1.1.1.351, 1.1.1.44
   6-Phospho-D-gluconate + NADP+ => CO2 + NADPH + D-ribulose 5-phosphate(2-)  (cytosol)
   Genes: 766145.3.2791_18.peg

14. Ribulose 5-Phosphate 3-Epimerase, EC 5.1.3.1
   D-ribulose 5-phosphate(2-) <=> D-xylulose 5-phosphate(2-)  (cytosol)
   Genes: SFVA6_RS00385

15. Ribose-5-Phosphate Isomerase, EC 5.3.1.6
   alpha-D-Ribose 5-phosphate <=> D-ribulose 5-phosphate(2-)  (cytosol)
   Genes: SFVA6_RS05515

16. glucose 6-phosphate dehydrogenase
   D-Glucose 6-phosphate + NADP+ => 6-phospho-D-glucono-1,5-lactone + H+ + NADPH  (cytosol)
   Genes: 766145.3.2501_46.peg

17. Glucose dehydrogenase (ubiquinone-8 as acceptor), periplasmatic
   D-glucose [periplasm] + H2O [periplasm] + Ubiquinone-8 [cytosol] => D-gluconate [periplasm] + H+ [periplasm] + Ubiquinol-8 [cytosol]

18. gluconokinase, EC 2.7.1.12
   ATP + D-gluconate => 6-Phospho-D-gluconate + ADP + H+  (cytosol)
   Genes: SFVA6_RS01200

19. beta-D-Glucose:quinone 1-oxoreductase (menaquinone)
   beta D-glucose + Menaquinone 8 <=> Gluconolactone + Menaquinol 8  (cytosol)
   Genes: 766145.3.462_17.peg

20. beta-D-Glucose:quinone 1-oxoreductase (ubiquinone), irreversible
   beta D-glucose + Ubiquinone-8 => Gluconolactone + Ubiquinol-8  (cytosol)
   Genes: 766145.3.462_17.peg

21. Phosphopentomutase, EC 5.4.2.-, 5.4.2.2, 5.4.2.7
   alpha-D-Ribose 1-phosphate <=> alpha-D-Ribose 5-phosphate  (cytosol)
   Genes: SFVA6_RS19410

22. Phosphoribosylpyrophosphate Synthetase, EC 2.7.6.1
   ATP + alpha-D-Ribose 5-phosphate <=> AMP + H+ + 5-Phospho-alpha-D-ribose 1-diphosphate  (cytosol)
   Genes: SFVA6_RS13415

23. Ribokinase, EC 2.7.1.15
   ATP + D-ribose => ADP + H+ + alpha-D-Ribose 5-phosphate  (cytosol)
   Genes: SFVA6_RS19690 or SFVA6_RS02245

24. Xylulokinase, EC 2.7.1.17
   ATP + D-xylulose => ADP + H+ + D-xylulose 5-phosphate(2-)  (cytosol)
   Genes: SFVA6_RS00650

Subsystem: Pentose phosphate pathway